Nucleotide metabolism - Varroa destructor (honeybee mite)
KEGG pathway vde01232
Organism: Varroa destructor (honeybee mite) (Eukaryotes > Animals > other Arthropods > Chelicerates)
Derived from the reference map by orthology, which does not show that the pathway is active here.
Class: Pathway map

## Deoxyribonucleotide biosynthesis, ADP/GDP/CDP/UDP => dATP/dGTP/dCTP/dUTP (module M00053, complete in this genome)
Step 1: ADP => dADP. dADP + Thioredoxin disulfide + H2O <=> Thioredoxin + ADP (R02017, EC 1.17.4.1). Catalysed by ribonucleoside-diphosphate reductase subunit M1: RnrL (111252812); ribonucleoside-diphosphate reductase subunit M2: RnrS (111247123).
Step 2: dADP <=> dATP. ATP + dADP <=> ADP + dATP (R01137, EC 2.7.4.6). Catalysed by nucleoside-diphosphate kinase: awd (111247086), nmdyn-D6 (111250797).
Step 3: New starting compound: GDP => dGDP. dGDP + Thioredoxin disulfide + H2O <=> GDP + Thioredoxin (R02019, EC 1.17.4.1). Catalysed by ribonucleoside-diphosphate reductase subunit M1: RnrL; ribonucleoside-diphosphate reductase subunit M2: RnrS.
Step 4: dGDP <=> dGTP. ATP + dGDP <=> ADP + dGTP (R01857, EC 2.7.4.6). Catalysed by nucleoside-diphosphate kinase: awd, nmdyn-D6.
Step 5: New starting compound: CDP => dCDP. dCDP + Thioredoxin disulfide + H2O <=> Thioredoxin + CDP (R02024, EC 1.17.4.1). Catalysed by ribonucleoside-diphosphate reductase subunit M1: RnrL; ribonucleoside-diphosphate reductase subunit M2: RnrS.
Step 6: dCDP <=> dCTP. ATP + dCDP <=> ADP + dCTP (R02326, EC 2.7.4.6). Catalysed by nucleoside-diphosphate kinase: awd, nmdyn-D6.
Step 7: New starting compound: UDP <=> dUDP. dUDP + Thioredoxin disulfide + H2O <=> Thioredoxin + UDP (R02018, EC 1.17.4.1). Catalysed by ribonucleoside-diphosphate reductase subunit M1: RnrL; ribonucleoside-diphosphate reductase subunit M2: RnrS.
Step 8: dUDP <=> dUTP. ATP + dUDP <=> ADP + dUTP (R02331, EC 2.7.4.6). Catalysed by nucleoside-diphosphate kinase: awd, nmdyn-D6.

## Pyrimidine deoxyribonucleotide biosynthesis, UDP => dTTP (module M00938, complete in this genome)
Step 1: UDP <=> dUDP. Reaction R02018 (RnrL, RnrS), as in step 7 of module M00053.
Step 2: dUDP <=> dUTP. Reaction R02331 (awd, nmdyn-D6), as in step 8 of module M00053.
Step 3: dUTP => dUMP. dUTP + H2O <=> dUMP + Diphosphate (R02100, EC 3.6.1.23). Catalysed by dUTP diphosphatase: dUTPase (111250969).
Step 4: dUMP => dTMP. dUMP + 5,10-Methylenetetrahydrofolate <=> Dihydrofolate + dTMP (R02101, EC 2.1.1.45). Catalysed by thymidylate synthase: Ts (111247378).
Step 5: dTMP => dTDP. ATP + dTMP <=> ADP + dTDP (R02094, EC 2.7.4.9). Catalysed by dTMP kinase: 111253771.
Step 6: dTDP <=> dTTP. ATP + dTDP <=> ADP + dTTP (R02093, EC 2.7.4.6). Catalysed by nucleoside-diphosphate kinase: awd, nmdyn-D6.

## Adenine ribonucleotide biosynthesis, IMP => ADP,ATP (module M00049, complete in this genome)
Step 1: IMP => N6-(1,2-Dicarboxyethyl)-AMP. GTP + IMP + L-Aspartate <=> GDP + Orthophosphate + N6-(1,2-Dicarboxyethyl)-AMP (R01135, EC 6.3.4.4). Catalysed by adenylosuccinate synthase: Adss (111253599).
Step 2: N6-(1,2-Dicarboxyethyl)-AMP => AMP. N6-(1,2-Dicarboxyethyl)-AMP <=> Fumarate + AMP (R01083, EC 4.3.2.2). Catalysed by adenylosuccinate lyase: Adsl (111244128).
Step 3: AMP <=> ADP. ATP + AMP <=> 2 ADP (R00127, EC 2.7.4.3). Catalysed by adenylate kinase: Ak1 (111246031), Ak2 (111247318); adenylate kinase: Ak6 (111249564). Alternatively: Nucleoside triphosphate + AMP <=> NDP + ADP (R00333, EC 2.7.4.10). Catalysed by nucleoside-triphosphate--adenylate kinase: Ak3 (111250963).
Step 4: ADP <=> ATP. ATP + NDP <=> ADP + Nucleoside triphosphate (R00331, EC 2.7.4.6). Catalysed by nucleoside-diphosphate kinase: awd, nmdyn-D6.

## Guanine ribonucleotide biosynthesis, IMP => GDP,GTP (module M00050, complete in this genome)
Step 1: IMP => Xanthosine 5'-phosphate. IMP + NAD+ + H2O <=> Xanthosine 5'-phosphate + NADH + H+ (R01130, EC 1.1.1.205). Catalysed by IMP dehydrogenase: ras (111249950).
Step 2: Xanthosine 5'-phosphate => GMP. ATP + Xanthosine 5'-phosphate + Ammonia <=> AMP + Diphosphate + GMP (R01230, EC 6.3.5.2). Catalysed by GMP synthase (glutamine-hydrolysing): bur (111247777). Alternatively: ATP + Xanthosine 5'-phosphate + L-Glutamine + H2O <=> AMP + Diphosphate + GMP + L-Glutamate (R01231, EC 6.3.5.2). Catalysed by GMP synthase (glutamine-hydrolysing): bur.
Step 3: GMP <=> GDP. ATP + GMP <=> ADP + GDP (R00332, EC 2.7.4.8). Catalysed by guanylate kinase: 111255208.
Step 4: GDP <=> GTP. ATP + GDP <=> ADP + GTP (R00330, EC 2.7.4.6). Catalysed by nucleoside-diphosphate kinase: awd, nmdyn-D6.

## Pyrimidine ribonucleotide biosynthesis, UMP => UDP/UTP,CDP/CTP (module M00052, complete in this genome)
Step 1: UMP <=> UDP. ATP + UMP <=> ADP + UDP (R00158, EC 2.7.4.14). Catalysed by UMP-CMP kinase: 111243996.
Step 2: UDP <=> UTP. ATP + UDP <=> ADP + UTP (R00156, EC 2.7.4.6). Catalysed by nucleoside-diphosphate kinase: awd, nmdyn-D6.
Step 3: UTP => CTP. ATP + UTP + Ammonia <=> ADP + Orthophosphate + CTP (R00571, EC 6.3.4.2). Catalysed by CTP synthase: Ctps (111248867). Alternatively: ATP + UTP + L-Glutamine + H2O <=> ADP + Orthophosphate + CTP + L-Glutamate (R00573, EC 6.3.4.2). Catalysed by CTP synthase: Ctps.
Step 4: CTP <=> CDP. ATP + CDP <=> ADP + CTP (R00570, EC 2.7.4.6). Catalysed by nucleoside-diphosphate kinase: awd, nmdyn-D6.

## Adenine ribonucleotide degradation, AMP => Urate (module M00958, partly present)
Step 1: AMP => IMP. AMP + H2O <=> IMP + Ammonia (R00181, EC 3.5.4.6). Catalysed by AMP deaminase: 111243908, 111244159.
Step 2: IMP => Inosine. IMP + H2O <=> Inosine + Orthophosphate (R01126, EC 3.1.3.5). Catalysed by 5'-nucleotidase: 111244180, Nt5b (111250860); 5'-nucleotidase: 111244297.
Step 3: From the substrate of step 1: AMP => Adenosine. AMP + H2O <=> Adenosine + Orthophosphate (R00183, EC 3.1.3.5). Catalysed by 5'-nucleotidase: 111244180, Nt5b; 5'-nucleotidase: 111244297.
Step 4: Adenosine => Inosine. Reaction R01560. No gene is listed for this step.
Step 5: Inosine <=> Hypoxanthine. Inosine + Orthophosphate <=> Hypoxanthine + alpha-D-Ribose 1-phosphate (R01863, EC 2.4.2.1). Catalysed by purine-nucleoside phosphorylase: 111244127, 111245282.
Step 6: Hypoxanthine => Xanthine. Reaction R01768 or R01769. No gene is listed for this step.
Step 7: Xanthine => Urate. Reaction R02103 or R02107. No gene is listed for this step.

## Guanine ribonucleotide degradation, GMP => Urate (module M00959, partly present)
Step 1: GMP => Guanosine. GMP + H2O <=> Guanosine + Orthophosphate (R01227, EC 3.1.3.5). Catalysed by 5'-nucleotidase: 111244180, Nt5b; 5'-nucleotidase: 111244297.
Step 2: Guanosine <=> Guanine. Guanosine + Orthophosphate <=> Guanine + alpha-D-Ribose 1-phosphate (R02147, EC 2.4.2.1). Catalysed by purine-nucleoside phosphorylase: 111244127, 111245282.
Step 3: Guanine => Xanthine. Reaction R01676. No gene is listed for this step.
Step 4: Xanthine => Urate. Reaction R02103 or R02107. No gene is listed for this step.

## Further reactions
* ADP => AMP. ADP + H2O <=> AMP + Orthophosphate (R00122, EC 3.6.1.5). Catalysed by apyrase: 111251791.
* Adenine <=> AMP. AMP + Diphosphate <=> Adenine + 5-Phospho-alpha-D-ribose 1-diphosphate (R00190, EC 2.4.2.7). Catalysed by adenine phosphoribosyltransferase: Aprt (111248364).
* Hypoxanthine => IMP. IMP + Diphosphate <=> Hypoxanthine + 5-Phospho-alpha-D-ribose 1-diphosphate (R01132, EC 2.4.2.8). Catalysed by hypoxanthine phosphoribosyltransferase: 111243864.
* GDP => GMP. GDP + H2O <=> GMP + Orthophosphate (R00328, EC 3.6.1.5, 3.6.1.6). Catalysed by apyrase: 111251791; ectonucleoside triphosphate diphosphohydrolase 5/6: 111246290, 111247973; soluble calcium-activated nucleotidase 1: 111245407.
* GMP => IMP. IMP + Ammonia + NADP+ <=> GMP + NADPH + H+ (R01134, EC 1.7.1.7). Catalysed by GMP reductase: 111251784.
* Deoxyguanosine => dGMP. ATP + Deoxyguanosine <=> ADP + dGMP (R01967, EC 2.7.1.145). Catalysed by deoxynucleoside kinase: 111249878, 111253427.
* dGMP => Deoxyguanosine. dGMP + H2O <=> Deoxyguanosine + Orthophosphate (R01968, EC 3.1.3.5). Catalysed by 5'-nucleotidase: 111244180, Nt5b; 5'-nucleotidase: 111244297.
* Deoxyguanosine <=> Guanine. Deoxyguanosine + Orthophosphate <=> Guanine + 2-Deoxy-D-ribose 1-phosphate (R01969, EC 2.4.2.1). Catalysed by purine-nucleoside phosphorylase: 111244127, 111245282.
* Guanine => GMP. GMP + Diphosphate <=> Guanine + 5-Phospho-alpha-D-ribose 1-diphosphate (R01229, EC 2.4.2.8). Catalysed by hypoxanthine phosphoribosyltransferase: 111243864.
* dGMP <=> dGDP. ATP + dGMP <=> ADP + dGDP (R02090, EC 2.7.4.8). Catalysed by guanylate kinase: 111255208.
* CDP => CMP. CDP + H2O <=> CMP + Orthophosphate (R00514, EC 3.6.1.5). Catalysed by apyrase: 111251791.
* UMP => Uridine. UMP + H2O <=> Uridine + Orthophosphate (R00963, EC 3.1.3.5). Catalysed by 5'-nucleotidase: 111244180, Nt5b; 5'-nucleotidase: 111244297.
* Uridine => UMP. ATP + Uridine <=> ADP + UMP (R00964, EC 2.7.1.48). Catalysed by uridine kinase: l(2)k01209 (111243837), Uck (111253452).
* Uridine => UMP. GTP + Uridine <=> GDP + UMP (R00968, EC 2.7.1.48). Catalysed by uridine kinase: l(2)k01209, Uck.
* Uridine <=> Uracil. Uridine + Orthophosphate <=> Uracil + alpha-D-Ribose 1-phosphate (R01876, EC 2.4.2.3). Catalysed by uridine phosphorylase: 111250027, 111250478.
* CMP => Cytidine. CMP + H2O <=> Cytidine + Orthophosphate (R00511, EC 3.1.3.5, 3.1.3.91). Catalysed by 5'-nucleotidase: 111244180, Nt5b; 5'-nucleotidase: 111244297; 7-methylguanosine nucleotidase: 111249010, 111249650.
* Cytidine => CMP. ATP + Cytidine <=> ADP + CMP (R00513, EC 2.7.1.48). Catalysed by uridine kinase: l(2)k01209, Uck.
* CMP <=> CDP. ATP + CMP <=> ADP + CDP (R00512, EC 2.7.4.14). Catalysed by UMP-CMP kinase: 111243996.
* Cytidine => CMP. GTP + Cytidine <=> GDP + CMP (R00517, EC 2.7.1.48). Catalysed by uridine kinase: l(2)k01209, Uck.
* Cytidine => Uridine. Cytidine + H2O <=> Uridine + Ammonia (R01878, EC 3.5.4.5). Catalysed by cytidine deaminase: 111251207.
* dCTP => dCMP. dCTP + H2O <=> dCMP + Diphosphate (R01668, EC 3.6.1.12). Catalysed by dCTP diphosphatase: 111246886.
* dCMP => dUMP. dCMP + H2O <=> dUMP + Ammonia (R01663, EC 3.5.4.12). Catalysed by dCMP deaminase: 111245654.
* dUMP => dUDP. ATP + dUMP <=> ADP + dUDP (R02098, EC 2.7.4.9). Catalysed by dTMP kinase: 111253771.
* dUMP => Deoxyuridine. dUMP + H2O <=> Deoxyuridine + Orthophosphate (R02102, EC 3.1.3.5). Catalysed by 5'-nucleotidase: 111244180, Nt5b; 5'-nucleotidase: 111244297.
* Deoxyuridine => dUMP. ATP + Deoxyuridine <=> ADP + dUMP (R02099, EC 2.7.1.145, 2.7.1.21). Catalysed by thymidine kinase: 111243261; deoxynucleoside kinase: 111249878, 111253427.
* dCMP => Deoxycytidine. dCMP + H2O <=> Deoxycytidine + Orthophosphate (R01664, EC 3.1.3.5). Catalysed by 5'-nucleotidase: 111244180, Nt5b; 5'-nucleotidase: 111244297.
* Deoxycytidine => dCMP. ATP + Deoxycytidine <=> ADP + dCMP (R01666, EC 2.7.1.145). Catalysed by deoxynucleoside kinase: 111249878, 111253427.
* dCMP <=> dCDP. ATP + dCMP <=> ADP + dCDP (R01665, EC 2.7.4.14). Catalysed by UMP-CMP kinase: 111243996.
* Deoxycytidine => Deoxyuridine. Deoxycytidine + H2O <=> Deoxyuridine + Ammonia (R02485, EC 3.5.4.5). Catalysed by cytidine deaminase: 111251207.
* dTMP => Thymidine. dTMP + H2O <=> Thymidine + Orthophosphate (R01569, EC 3.1.3.5). Catalysed by 5'-nucleotidase: 111244180, Nt5b; 5'-nucleotidase: 111244297.
* Thymidine => dTMP. ATP + Thymidine <=> ADP + dTMP (R01567, EC 2.7.1.145, 2.7.1.21). Catalysed by thymidine kinase: 111243261; deoxynucleoside kinase: 111249878, 111253427.
* dTDP => dTMP. dTDP + H2O <=> dTMP + Orthophosphate (R02092, EC 3.6.1.5). Catalysed by apyrase: 111251791.
* dTTP => dTDP. dTTP + H2O <=> dTDP + Orthophosphate (R02095, EC 3.6.1.5). Catalysed by apyrase: 111251791.
* Adenosine <=> AMP. ATP + Adenosine <=> ADP + AMP (R00185, EC 2.7.1.20). Catalysed by adenosine kinase: 111248873, 111254608.
* Adenosine <=> Adenine. Adenosine + Orthophosphate <=> Adenine + alpha-D-Ribose 1-phosphate (R01561, EC 2.4.2.1). Catalysed by purine-nucleoside phosphorylase: 111244127, 111245282.
* Xanthine => Xanthosine 5'-phosphate. Xanthosine 5'-phosphate + Diphosphate <=> Xanthine + 5-Phospho-alpha-D-ribose 1-diphosphate (R02142, EC 2.4.2.8). Catalysed by hypoxanthine phosphoribosyltransferase: 111243864.
* Xanthosine 5'-phosphate => Xanthosine. Xanthosine 5'-phosphate + H2O <=> Xanthosine + Orthophosphate (R02719, EC 3.1.3.5). Catalysed by 5'-nucleotidase: 111244180, Nt5b; 5'-nucleotidase: 111244297.
* Xanthosine <=> Xanthine. Xanthosine + Orthophosphate <=> Xanthine + alpha-D-Ribose 1-phosphate (R02297, EC 2.4.2.1). Catalysed by purine-nucleoside phosphorylase: 111244127, 111245282.
* ATP => ADP. ATP + H2O <=> ADP + Orthophosphate (R00086, EC 3.6.1.5). Catalysed by apyrase: 111251791.
* GTP => GDP. GTP + H2O <=> GDP + Orthophosphate (R00335, EC 3.6.1.5). Catalysed by apyrase: 111251791.
* UTP => UDP. UTP + H2O <=> UDP + Orthophosphate (R00159, EC 3.6.1.5). Catalysed by apyrase: 111251791.
* CTP => CDP. CTP + H2O <=> CDP + Orthophosphate (R00569, EC 3.6.1.5). Catalysed by apyrase: 111251791.
* XTP => Xanthosine 5'-phosphate. XTP + H2O <=> Xanthosine 5'-phosphate + Diphosphate (R02720, EC 3.6.1.66). Catalysed by XTP/dITP diphosphohydrolase: 111247733.
* dIDP <=> dITP. ATP + dIDP <=> ADP + dITP (R03530, EC 2.7.4.6). Catalysed by nucleoside-diphosphate kinase: awd, nmdyn-D6.
* dITP => 2'-Deoxyinosine 5'-phosphate. dITP + H2O <=> 2'-Deoxyinosine 5'-phosphate + Diphosphate (R03531, EC 3.6.1.66). Catalysed by XTP/dITP diphosphohydrolase: 111247733.
* 2'-Deoxyinosine 5'-phosphate => Deoxyinosine. 2'-Deoxyinosine 5'-phosphate + H2O <=> Deoxyinosine + Orthophosphate (R12958, EC 3.1.3.5). Catalysed by 5'-nucleotidase: 111244180, Nt5b; 5'-nucleotidase: 111244297.
* Deoxyinosine <=> Hypoxanthine. Deoxyinosine + Orthophosphate <=> Hypoxanthine + 2-Deoxy-D-ribose 1-phosphate (R02748, EC 2.4.2.1). Catalysed by purine-nucleoside phosphorylase: 111244127, 111245282.
* ITP => IDP. ITP + H2O <=> IDP + Orthophosphate (R00719, EC 3.6.1.5). Catalysed by apyrase: 111251791.
* IDP <=> ITP. ATP + IDP <=> ADP + ITP (R00722, EC 2.7.4.6). Catalysed by nucleoside-diphosphate kinase: awd, nmdyn-D6.
* IDP => IMP. IDP + H2O <=> IMP + Orthophosphate (R00961, EC 3.6.1.5, 3.6.1.6). Catalysed by apyrase: 111251791; ectonucleoside triphosphate diphosphohydrolase 5/6: 111246290, 111247973; soluble calcium-activated nucleotidase 1: 111245407.
* dAMP <=> dADP. ATP + dAMP <=> ADP + dADP (R01547, EC 2.7.4.3). Catalysed by adenylate kinase: Ak1, Ak2; adenylate kinase: Ak6.
* dAMP => Deoxyadenosine. dAMP + H2O <=> Deoxyadenosine + Orthophosphate (R02088, EC 3.1.3.5). Catalysed by 5'-nucleotidase: 111244180, Nt5b; 5'-nucleotidase: 111244297.
* Deoxyadenosine => dAMP. ATP + Deoxyadenosine <=> ADP + dAMP (R02089, EC 2.7.1.145). Catalysed by deoxynucleoside kinase: 111249878, 111253427.
* Deoxyadenosine <=> Adenine. Deoxyadenosine + Orthophosphate <=> Adenine + 2-Deoxy-D-ribose 1-phosphate (R02557, EC 2.4.2.1). Catalysed by purine-nucleoside phosphorylase: 111244127, 111245282.

## Modules complete in this genome
* Adenine ribonucleotide biosynthesis, IMP => ADP,ATP (M00049)
* Guanine ribonucleotide biosynthesis, IMP => GDP,GTP (M00050)
* Pyrimidine ribonucleotide biosynthesis, UMP => UDP/UTP,CDP/CTP (M00052)
* Deoxyribonucleotide biosynthesis, ADP/GDP/CDP/UDP => dATP/dGTP/dCTP/dUTP (M00053)
* Pyrimidine deoxyribonucleotide biosynthesis, UDP => dTTP (M00938)
